One subsystem of K562_Zielinski_2017_core (PhysiCelldFBA/dfba_sbml_models), a genome-scale metabolic model of Homo sapiens: 12 reactions and 41 genes.
The model file names no subsystems; reactions are grouped by the subsystem or pathway that their identifiers have in BiGG, VMH, KEGG or MetaCyc, so a group may be only a fragment of its pathway.

1. enolase, EC 4.2.1.11
   D-Glycerate 2-phosphate <-> H2O + Phosphoenolpyruvate  (cytosol)
   Genes: ENO3 or ENO3 or 26237 or ENO1 or ENO2

2. pyruvate kinase, EC 2.7.1.40
   ADP + H+ + Phosphoenolpyruvate -> ATP + Pyruvate  (cytosol)
   Genes: PKLR or PKLR or PKM or PKM or PKM or TMEM54

3. L-lactate dehydrogenase, EC 1.1.1.27
   H+ + NADH + Pyruvate -> L-Lactate + NAD+  (cytosol)
   Genes: LDHA or LDHB or LDHC or LDHC or LDHAL6B or LDHAL6A or UEVLD or (LDHA and LDHB)

4. hexokinase (D-glucose:ATP), EC 2.7.1.1, 2.7.1.2
   ATP + D-Glucose -> ADP + D-Glucose 6-phosphate + H+  (cytosol)
   Genes: GCK or GCK or GCK or HK1 or HK1 or HK1 or HK1 or HK1 or HK2 or HK3 or HKDC1

5. glucose-6-phosphate isomerase, EC 5.3.1.9
   D-Glucose 6-phosphate -> D-Fructose 6-phosphate  (cytosol)
   Genes: GPI

6. phosphofructokinase, EC 2.7.1.11
   ATP + D-Fructose 6-phosphate -> ADP + D-Fructose 1,6-bisphosphate + H+  (cytosol)
   Genes: PFKL or PFKM or PFKL or (PFKL and PFKM) or (PFKL and PFKM) or PFKP or (PFKL and PFKP) or (PFKL and PFKP) or (PFKM and PFKP)

7. fructose-bisphosphate aldolase, EC 4.1.2.13
   D-Fructose 1,6-bisphosphate <-> Dihydroxyacetone phosphate + Glyceraldehyde 3-phosphate  (cytosol)
   Genes: ALDOA or ALDOC or ALDOA or ALDOA or ALDOB

8. triose-phosphate isomerase, EC 5.3.1.1
   Dihydroxyacetone phosphate <-> Glyceraldehyde 3-phosphate  (cytosol)
   Genes: TPI1 or TPI1P2

9. glyceraldehyde-3-phosphate dehydrogenase, EC 1.2.1.12, 1.2.1.59
   Glyceraldehyde 3-phosphate + NAD+ + Phosphate -> 3-Phospho-D-glyceroyl phosphate + H+ + NADH  (cytosol)
   Genes: GAPDH or GAPDHS

10. phosphoglycerate kinase, EC 2.7.2.3
   3-Phospho-D-glycerate + ATP <-> 3-Phospho-D-glyceroyl phosphate + ADP  (cytosol)
   Genes: PGK1 or PGK2 or MIA3

11. pyruvate dehydrogenase, EC 1.2.1, 1.2.1.51, 1.2.4.1
   CoA + NAD+ + Pyruvate -> Acetyl-CoA + CO2 + NADH  (mitochondrion)
   Genes: (DLAT and DLD and PDHX and PDHA2 and PDHB) or (DLAT and DLD and PDHX and PDHA1 and PDHB)

12. phosphoglycerate mutase, EC 5.4.2.1, 5.4.2.11, 5.4.2.12
   D-Glycerate 2-phosphate <-> 3-Phospho-D-glycerate  (cytosol)
   Genes: PGAM1 or PGAM2 or PGAM2 or BPGM or BPGM

Subsystem: Glycolysis / Gluconeogenesis